One carbon pool by folate - Archaeoglobus fulgidus DSM 4304
KEGG pathway afu00670
Organism: Archaeoglobus fulgidus DSM 4304 (Prokaryotes > Archaea > Methanobacteriota > Archaeoglobus)
The steps and any description are KEGG's general ones. This genome's genes are matched to them by orthology.
Class: Metabolism > Metabolism of cofactors and vitamins

Reactions:
- Tetrahydrofolate <=> 5,10-Methylenetetrahydrofolate. 5,10-Methylenetetrahydrofolate + Glycine + H2O <=> Tetrahydrofolate + L-Serine (R00945, EC 2.1.2.1). Catalysed by glycine hydroxymethyltransferase: AF_0852.
- 5,10-Methylenetetrahydrofolate <=> Dihydrofolate. dUMP + 5,10-Methylenetetrahydrofolate <=> Dihydrofolate + dTMP (R02101, EC 2.1.1.45). Catalysed by thymidylate synthase: AF_2047.
- 10-Formyltetrahydrofolate <=> Tetrahydrofolate. 10-Formyltetrahydrofolate + 1-(5'-Phosphoribosyl)-5-amino-4-imidazolecarboxamide <=> Tetrahydrofolate + 1-(5'-Phosphoribosyl)-5-formamido-4-imidazolecarboxamide (R04560, EC 2.1.2.3). Catalysed by phosphoribosylaminoimidazolecarboxamide formyltransferase / IMP cyclohydrolase: AF_1811.
